Biotin metabolism in Bacteroides xylanisolvens
Subsystem of 371601.815 (emmamglass/ProbioticsAndWomensHealth), a genome-scale metabolic model of Bacteroides xylanisolvens. It holds 7 reactions and 10 genes.
The model file names no subsystems; reactions are grouped by the subsystem or pathway that their identifiers have in BiGG, VMH, KEGG or MetaCyc, so a group may be only a fragment of its pathway.
Identifiers like bxy:BXY_10700 are KEGG genes, often of other species, which seem to stand in for this genome's matching genes.

- BIOT + ATP -> Biotinyl-5-AMP + PPi in the cytosol. Biotin:CoA ligase (AMP-forming) (EC 6.2.1.11, 6.3.4.10, 6.3.4.11), encoded by bxy:BXY_10700.
- Apo-[carboxylase] + Biotinyl-5-AMP <-> AMP + Holo-[carboxylase] + 2 H+ in the cytosol. Biotinyl-5'-AMP:apo-[carboxylase] ligase (AMP-forming) (EC 6.3.4.10, 6.3.4.11, 6.3.4.15), encoded by bxy:BXY_10700.
- Malonyl-CoA + S-Adenosyl-L-methionine <-> Malonyl-CoA methyl ester + S-Adenosyl-homocysteine in the cytosol. S-Adenosyl-L-Methionine:Malonyl-Coa O-Methyltransferase (EC 2.1.1.197), encoded by bxy:BXY_44480 or psi:S70_15935 or vvl:VV93_v1c12430.
- Pimeloyl-CoA + L-Alanine + H+ <-> 8-Amino-7-oxononanoate + CoA + CO2 in the cytosol. 6-Carboxyhexanoyl-Coa:L-Alanine C-Carboxyhexanoyltransferase (Decarboxylating) (EC 2.3.1.47), encoded by bxy:BXY_44460 or bcae:A4V03_08580.
- S-Adenosyl-L-methionine + 8-Amino-7-oxononanoate <-> S-Adenosyl-4-methylthio-2-oxobutanoate + 7-8-Diaminononanoate in the cytosol. 7,8-diaminonanoate transaminase (EC 2.6.1.62), encoded by bxy:BXY_44440.
- 7-8-Diaminononanoate + ATP + CO2 -> Dethiobiotin + ADP + Phosphate + 3 H+ in the cytosol. 7,8-Diaminononanoate:carbon-dioxide cyclo-ligase (EC 6.3.3.3), encoded by bcae:A4V03_11320 or sgl:SG1466.
- O-[S-(6-methoxycarbonylhexanoyl)pantetheine-4'-phosphoryl]-L-serine(1-) residue + H2O <-> 7-Hydroxy-7-oxoheptanoyl-[acyl-carrier protein] + Methanol in the cytosol. Pimelyl-[Acyl-Carrier Protein] Methyl Ester Hydrolase (EC 3.1.1.85), encoded by bxy:BXY_44470.

Genes: bxy:BXY_10700, bcae:A4V03_11320, sgl:SG1466, bxy:BXY_44480, psi:S70_15935, vvl:VV93_v1c12430, bxy:BXY_44460, bcae:A4V03_08580, bxy:BXY_44440, bxy:BXY_44470